Thiamine metabolism in Halobacteriovorax marinus SJ
Subsystem of KBase model GCF_000210915.2, a genome-scale metabolic model of Halobacteriovorax marinus SJ. It holds 4 reactions.
The model file names no subsystems; reactions are grouped by the subsystem or pathway that their identifiers have in BiGG, VMH, KEGG or MetaCyc, so a group may be only a fragment of its pathway.

1. 1-Deoxy-D-xylulose-5-phosphate pyruvate-lyase (carboxylating), EC 2.2.1.7
   Pyruvate + H+ + Glyceraldehyde3-phosphate → CO2 + 1-deoxy-D-xylulose5-phosphate  (cytosol)

2. ATP:4-amino-2-methyl-5-phosphomethylpyrimidine phosphotransferase, EC 2.7.4.7
   ATP + H+ + 4-Amino-5-phosphomethyl-2-methylpyrimidine → ADP + 4-Amino-2-methyl-5-diphosphomethylpyrimidine  (cytosol)

3. 2-methyl-4-amino-5-hydroxymethylpyrimidine-diphosphate:4-methyl-5-(2-phosphoethyl)-thiazole 2-methyl-4-aminopyridine-5-methenyltransferase, EC 2.5.1.3
   4-Methyl-5--2-phosphoethyl-thiazole + 4-Amino-2-methyl-5-diphosphomethylpyrimidine → PPi + Thiamine phosphate  (cytosol)

4. ATP:thiamin-phosphate phosphotransferase, EC 2.7.4.16
   ATP + H+ + Thiamine phosphate → ADP + TPP  (cytosol)